One subsystem of universal_model_io (krotlkpt/D_glgC_FBA), a genome-scale metabolic model of an organism or community that the file does not name: 12 reactions.
The model file names no subsystems; reactions are grouped by the subsystem or pathway that their identifiers have in BiGG, VMH, KEGG or MetaCyc, so a group may be only a fragment of its pathway.

reaction | equation | compartment | EC | gene rule | PMID
Biotin synthase | Dethiobiotin + 2 Sulfur -> Biotin + Hydrogen sulfide + H+ | cytosol | 2.8.1.6 | - | -
Pyridoxal 5  phsophate synthase | Glyceraldehyde 3-phosphate + L-Glutamine + Alpha-D-Ribose 5-phosphate -> Pyridoxal 5'-phosphate + Unknown 2 C5H17O11NP | cytosol | - | - | -
4 amino 5 hydroxymethyl 2 methylpyrimidine synthetase | 5-amino-1-(5-phospho-D-ribosyl)imidazole + H2O -> 4-Amino-5-hydroxymethyl-2-methylpyrimidine + Glycolaldehyde + 0.5 O2 + Phosphate | cytosol | - | - | -
1 4 dihydroxy 2 naphthoate octaprenyltransferase | 1,4-Dihydroxy-2-naphthoate + All-trans-Heptaprenyl diphosphate + NAD+ -> 2 Demethylmenaquinone 7 C45H62O2 + CO2 + NADH + Diphosphate | cytosol | - | - | -
S adenosylmethione2 demthylmenaquinone methyltransferase  menaquinone 7 | 2 Demethylmenaquinone 7 C45H62O2 + S-Adenosyl-L-methionine + NADPH -> S-Adenosyl-L-homocysteine + Menaquinol 7 C46H66O2 + NADP+ | cytosol | - | - | -
Heme B synthesis reaction | Fe2+ + Protoporphyrin -> H+ + Protoheme C34H30FeN4O4 | cytosol | 4.99.1.1 | - | -
Heme C synthase | 2 L-Cysteine + Protoheme C34H30FeN4O4 -> 3 H+ + Heme C C40H42FeN6O8S2 | cytosol | - | - | -
Heme D synthase | 2 H2O + Protoheme C34H30FeN4O4 -> 5 H+ + Heme D C34H30FeN4O6 | cytosol | - | - | -
Uroporphyrinogen methyltransferase | 2 S-Adenosyl-L-methionine + Uroporphyrinogen III -> 2 S-Adenosyl-L-homocysteine + 2 H+ + Dihydrosirohydrochlorin C42H40N4O16 | cytosol | 2.1.1.107 | - | -
Sirohydrochlorin dehydrogenase  NAD | NAD+ + Dihydrosirohydrochlorin C42H40N4O16 -> H+ + NADH + Sirohydrochlorin C42H38N4O16 | cytosol | 1.3.1.76 | - | -
Sirohydrochlorin ferrochetalase | Fe2+ + Sirohydrochlorin C42H38N4O16 -> 2 H+ + Siroheme C42H36FeN4O16 | cytosol | 4.99.1.4 | - | -
Lumped reaction for synthesis of pime | 2 H2O + H+ + Oxaloacetate + Pyruvate -> 3 O2 + Pimelate | cytosol | - | - | -

Subsystem: Coenzymes and prosthetic groups